Biosynthesis of secondary metabolites in Saccharomyces cerevisiae S288C (part 5 of 8)
Subsystem of ecYeastGEM_Osm (SysBioChalmers/workshops), a genome-scale metabolic model of Saccharomyces cerevisiae S288C. It holds 1125 reactions and 293 genes.

reaction | equation | compartment | EC | gene rule | PMID
r_2435No1: CDP-diacylglycerol synthase (1-18:1, 2-16:1), ER membrane (No1) | H+ [endoplasmic reticulum membrane] + phosphatidate (1-18:1, 2-16:1) [endoplasmic reticulum membrane] + CTP [endoplasmic reticulum membrane] + 3.1141e-05 prot_P38221 [cytoplasm] => diphosphate [endoplasmic reticulum membrane] + CDP-diacylglycerol (1-18:1, 2-16:1) [endoplasmic reticulum membrane] | several | - | CDS1 [YBR029C] | -
r_2449No1: PS synthase (1-18:1, 2-16:1), ER membrane (No1) | CDP-diacylglycerol (1-18:1, 2-16:1) [endoplasmic reticulum membrane] + L-serine [endoplasmic reticulum membrane] + 8.547e-07 prot_P08456 [cytoplasm] => H+ [endoplasmic reticulum membrane] + CMP [endoplasmic reticulum membrane] + phosphatidyl-L-serine (1-18:1, 2-16:1) [endoplasmic reticulum membrane] | several | - | CHO1 [YER026C] | -
r_2435_REVNo1: CDP-diacylglycerol synthase (1-18:1, 2-16:1), ER membrane (reversible) (No1) | diphosphate [endoplasmic reticulum membrane] + CDP-diacylglycerol (1-18:1, 2-16:1) [endoplasmic reticulum membrane] + 3.1141e-05 prot_P38221 [cytoplasm] => H+ [endoplasmic reticulum membrane] + phosphatidate (1-18:1, 2-16:1) [endoplasmic reticulum membrane] + CTP [endoplasmic reticulum membrane] | several | - | CDS1 [YBR029C] | -
r_2350No1: PA phosphatase (1-18:1, 2-16:1), ER membrane (No1) | H2O [endoplasmic reticulum membrane] + phosphatidate (1-18:1, 2-16:1) [endoplasmic reticulum membrane] + 2.4002e-05 prot_P32567 [cytoplasm] => phosphate [endoplasmic reticulum membrane] + diglyceride (1-18:1, 2-16:1) [endoplasmic reticulum membrane] | several | - | PAH1 [YMR165C] | -
r_2515No1: DAG kinase (1-18:1, 2-16:1), ER membrane (No1) | diglyceride (1-18:1, 2-16:1) [endoplasmic reticulum membrane] + CTP [endoplasmic reticulum membrane] + 1.3889e-05 prot_Q12382 [cytoplasm] => H+ [endoplasmic reticulum membrane] + phosphatidate (1-18:1, 2-16:1) [endoplasmic reticulum membrane] + CDP [endoplasmic reticulum membrane] | several | - | DGK1 [YOR311C] | -
r_2523No1: ethanolaminephosphotransferase (1-18:1, 2-16:1), ER membrane (No1) | diglyceride (1-18:1, 2-16:1) [endoplasmic reticulum membrane] + CDP-ethanolamine [endoplasmic reticulum membrane] + 0.0046975 prot_P22140 [cytoplasm] => H+ [endoplasmic reticulum membrane] + CMP [endoplasmic reticulum membrane] + phosphatidylethanolamine (1-18:1, 2-16:1) [endoplasmic reticulum membrane] | several | - | EPT1 [YHR123W] | -
arm_r_2491: PE methyltransferase (1-18:1, 2-16:1), ER membrane (arm) | S-adenosyl-L-methionine + phosphatidylethanolamine (1-18:1, 2-16:1) => pmet_r_2491 | endoplasmic reticulum membrane | - | CHO2 [YGR157W] or OPI3 [YJR073C] | -
r_2491No1: PE methyltransferase (1-18:1, 2-16:1), ER membrane (No1) | 9.7012e-06 prot_P05374 [cytoplasm] + pmet_r_2491 [endoplasmic reticulum membrane] => H+ [endoplasmic reticulum membrane] + S-adenosyl-L-homocysteine [endoplasmic reticulum membrane] + phosphatidyl-N-methylethanolamine (1-18:1, 2-16:1) [endoplasmic reticulum membrane] | several | - | CHO2 [YGR157W] | -
r_2499No1: phosphatidyl-N-methylethanolamine methyltransferase (1-18:1, 2-16:1), ER membrane (No1) | S-adenosyl-L-methionine [endoplasmic reticulum membrane] + phosphatidyl-N-methylethanolamine (1-18:1, 2-16:1) [endoplasmic reticulum membrane] + 9.7012e-06 prot_P05375 [cytoplasm] => H+ [endoplasmic reticulum membrane] + S-adenosyl-L-homocysteine [endoplasmic reticulum membrane] + phosphatidyl-N,N-dimethylethanolamine (1-18:1, 2-16:1) [endoplasmic reticulum membrane] | several | - | OPI3 [YJR073C] | -
r_2507No1: phosphatidyl-N,N-dimethylethanolamine methyltransferase (1-18:1, 2-16:1), ER membrane (No1) | S-adenosyl-L-methionine [endoplasmic reticulum membrane] + phosphatidyl-N,N-dimethylethanolamine (1-18:1, 2-16:1) [endoplasmic reticulum membrane] + 9.7012e-06 prot_P05375 [cytoplasm] => H+ [endoplasmic reticulum membrane] + S-adenosyl-L-homocysteine [endoplasmic reticulum membrane] + phosphatidylcholine (1-18:1, 2-16:1) [endoplasmic reticulum membrane] | several | - | OPI3 [YJR073C] | -
r_2491No2: PE methyltransferase (1-18:1, 2-16:1), ER membrane (No2) | 9.7012e-06 prot_P05375 [cytoplasm] + pmet_r_2491 [endoplasmic reticulum membrane] => H+ [endoplasmic reticulum membrane] + S-adenosyl-L-homocysteine [endoplasmic reticulum membrane] + phosphatidyl-N-methylethanolamine (1-18:1, 2-16:1) [endoplasmic reticulum membrane] | several | - | OPI3 [YJR073C] | -
arm_r_2531: cholinephosphotransferase (1-18:1, 2-16:1), ER membrane (arm) | diglyceride (1-18:1, 2-16:1) + CDP-choline => pmet_r_2531 | endoplasmic reticulum membrane | - | EPT1 [YHR123W] or CPT1 [YNL130C] | -
r_2531No1: cholinephosphotransferase (1-18:1, 2-16:1), ER membrane (No1) | 0.0046975 prot_P22140 [cytoplasm] + pmet_r_2531 [endoplasmic reticulum membrane] => H+ [endoplasmic reticulum membrane] + CMP [endoplasmic reticulum membrane] + phosphatidylcholine (1-18:1, 2-16:1) [endoplasmic reticulum membrane] | several | - | EPT1 [YHR123W] | -
r_2531No2: cholinephosphotransferase (1-18:1, 2-16:1), ER membrane (No2) | 0.99562 prot_P17898 [cytoplasm] + pmet_r_2531 [endoplasmic reticulum membrane] => H+ [endoplasmic reticulum membrane] + CMP [endoplasmic reticulum membrane] + phosphatidylcholine (1-18:1, 2-16:1) [endoplasmic reticulum membrane] | several | - | CPT1 [YNL130C] | -
r_2436No1: CDP-diacylglycerol synthase (1-16:0, 2-18:1), ER membrane (No1) | H+ [endoplasmic reticulum membrane] + phosphatidate (1-16:0, 2-18:1) [endoplasmic reticulum membrane] + CTP [endoplasmic reticulum membrane] + 3.1141e-05 prot_P38221 [cytoplasm] => diphosphate [endoplasmic reticulum membrane] + CDP-diacylglycerol (1-16:0, 2-18:1) [endoplasmic reticulum membrane] | several | - | CDS1 [YBR029C] | -
r_2450No1: PS synthase (1-16:0, 2-18:1), ER membrane (No1) | CDP-diacylglycerol (1-16:0, 2-18:1) [endoplasmic reticulum membrane] + L-serine [endoplasmic reticulum membrane] + 8.547e-07 prot_P08456 [cytoplasm] => H+ [endoplasmic reticulum membrane] + CMP [endoplasmic reticulum membrane] + phosphatidyl-L-serine (1-16:0, 2-18:1) [endoplasmic reticulum membrane] | several | - | CHO1 [YER026C] | -
r_2436_REVNo1: CDP-diacylglycerol synthase (1-16:0, 2-18:1), ER membrane (reversible) (No1) | diphosphate [endoplasmic reticulum membrane] + CDP-diacylglycerol (1-16:0, 2-18:1) [endoplasmic reticulum membrane] + 3.1141e-05 prot_P38221 [cytoplasm] => H+ [endoplasmic reticulum membrane] + phosphatidate (1-16:0, 2-18:1) [endoplasmic reticulum membrane] + CTP [endoplasmic reticulum membrane] | several | - | CDS1 [YBR029C] | -
r_2345No1: PA phosphatase (1-16:0, 2-18:1), ER membrane (No1) | H2O [endoplasmic reticulum membrane] + phosphatidate (1-16:0, 2-18:1) [endoplasmic reticulum membrane] + 2.4002e-05 prot_P32567 [cytoplasm] => phosphate [endoplasmic reticulum membrane] + diglyceride (1-16:0, 2-18:1) [endoplasmic reticulum membrane] | several | - | PAH1 [YMR165C] | -
r_2516No1: DAG kinase (1-16:0, 2-18:1), ER membrane (No1) | diglyceride (1-16:0, 2-18:1) [endoplasmic reticulum membrane] + CTP [endoplasmic reticulum membrane] + 1.3889e-05 prot_Q12382 [cytoplasm] => H+ [endoplasmic reticulum membrane] + phosphatidate (1-16:0, 2-18:1) [endoplasmic reticulum membrane] + CDP [endoplasmic reticulum membrane] | several | - | DGK1 [YOR311C] | -
r_2524No1: ethanolaminephosphotransferase (1-16:0, 2-18:1), ER membrane (No1) | diglyceride (1-16:0, 2-18:1) [endoplasmic reticulum membrane] + CDP-ethanolamine [endoplasmic reticulum membrane] + 0.0046975 prot_P22140 [cytoplasm] => H+ [endoplasmic reticulum membrane] + CMP [endoplasmic reticulum membrane] + phosphatidylethanolamine (1-16:0, 2-18:1) [endoplasmic reticulum membrane] | several | - | EPT1 [YHR123W] | -
arm_r_2492: PE methyltransferase (1-16:0, 2-18:1), ER membrane (arm) | S-adenosyl-L-methionine + phosphatidylethanolamine (1-16:0, 2-18:1) => pmet_r_2492 | endoplasmic reticulum membrane | - | CHO2 [YGR157W] or OPI3 [YJR073C] | -
r_2492No1: PE methyltransferase (1-16:0, 2-18:1), ER membrane (No1) | 9.7012e-06 prot_P05374 [cytoplasm] + pmet_r_2492 [endoplasmic reticulum membrane] => H+ [endoplasmic reticulum membrane] + S-adenosyl-L-homocysteine [endoplasmic reticulum membrane] + phosphatidyl-N-methylethanolamine (1-16:0, 2-18:1) [endoplasmic reticulum membrane] | several | - | CHO2 [YGR157W] | -
r_2500No1: phosphatidyl-N-methylethanolamine methyltransferase (1-16:0, 2-18:1), ER membrane (No1) | S-adenosyl-L-methionine [endoplasmic reticulum membrane] + phosphatidyl-N-methylethanolamine (1-16:0, 2-18:1) [endoplasmic reticulum membrane] + 9.7012e-06 prot_P05375 [cytoplasm] => H+ [endoplasmic reticulum membrane] + S-adenosyl-L-homocysteine [endoplasmic reticulum membrane] + phosphatidyl-N,N-dimethylethanolamine (1-16:0, 2-18:1) [endoplasmic reticulum membrane] | several | - | OPI3 [YJR073C] | -
r_2508No1: phosphatidyl-N,N-dimethylethanolamine methyltransferase (1-16:0, 2-18:1), ER membrane (No1) | S-adenosyl-L-methionine [endoplasmic reticulum membrane] + phosphatidyl-N,N-dimethylethanolamine (1-16:0, 2-18:1) [endoplasmic reticulum membrane] + 9.7012e-06 prot_P05375 [cytoplasm] => H+ [endoplasmic reticulum membrane] + S-adenosyl-L-homocysteine [endoplasmic reticulum membrane] + phosphatidylcholine (1-16:0, 2-18:1) [endoplasmic reticulum membrane] | several | - | OPI3 [YJR073C] | -
r_2492No2: PE methyltransferase (1-16:0, 2-18:1), ER membrane (No2) | 9.7012e-06 prot_P05375 [cytoplasm] + pmet_r_2492 [endoplasmic reticulum membrane] => H+ [endoplasmic reticulum membrane] + S-adenosyl-L-homocysteine [endoplasmic reticulum membrane] + phosphatidyl-N-methylethanolamine (1-16:0, 2-18:1) [endoplasmic reticulum membrane] | several | - | OPI3 [YJR073C] | -
arm_r_2532: cholinephosphotransferase (1-16:0, 2-18:1), ER membrane (arm) | diglyceride (1-16:0, 2-18:1) + CDP-choline => pmet_r_2532 | endoplasmic reticulum membrane | - | EPT1 [YHR123W] or CPT1 [YNL130C] | -
r_2532No1: cholinephosphotransferase (1-16:0, 2-18:1), ER membrane (No1) | 0.0046975 prot_P22140 [cytoplasm] + pmet_r_2532 [endoplasmic reticulum membrane] => H+ [endoplasmic reticulum membrane] + CMP [endoplasmic reticulum membrane] + phosphatidylcholine (1-16:0, 2-18:1) [endoplasmic reticulum membrane] | several | - | EPT1 [YHR123W] | -
r_2532No2: cholinephosphotransferase (1-16:0, 2-18:1), ER membrane (No2) | 0.99562 prot_P17898 [cytoplasm] + pmet_r_2532 [endoplasmic reticulum membrane] => H+ [endoplasmic reticulum membrane] + CMP [endoplasmic reticulum membrane] + phosphatidylcholine (1-16:0, 2-18:1) [endoplasmic reticulum membrane] | several | - | CPT1 [YNL130C] | -
r_2437No1: CDP-diacylglycerol synthase (1-16:1, 2-18:1), ER membrane (No1) | H+ [endoplasmic reticulum membrane] + phosphatidate (1-16:1, 2-18:1) [endoplasmic reticulum membrane] + CTP [endoplasmic reticulum membrane] + 3.1141e-05 prot_P38221 [cytoplasm] => diphosphate [endoplasmic reticulum membrane] + CDP-diacylglycerol (1-16:1, 2-18:1) [endoplasmic reticulum membrane] | several | - | CDS1 [YBR029C] | -
r_2451No1: PS synthase (1-16:1, 2-18:1), ER membrane (No1) | CDP-diacylglycerol (1-16:1, 2-18:1) [endoplasmic reticulum membrane] + L-serine [endoplasmic reticulum membrane] + 8.547e-07 prot_P08456 [cytoplasm] => H+ [endoplasmic reticulum membrane] + CMP [endoplasmic reticulum membrane] + phosphatidyl-L-serine (1-16:1, 2-18:1) [endoplasmic reticulum membrane] | several | - | CHO1 [YER026C] | -
r_2437_REVNo1: CDP-diacylglycerol synthase (1-16:1, 2-18:1), ER membrane (reversible) (No1) | diphosphate [endoplasmic reticulum membrane] + CDP-diacylglycerol (1-16:1, 2-18:1) [endoplasmic reticulum membrane] + 3.1141e-05 prot_P38221 [cytoplasm] => H+ [endoplasmic reticulum membrane] + phosphatidate (1-16:1, 2-18:1) [endoplasmic reticulum membrane] + CTP [endoplasmic reticulum membrane] | several | - | CDS1 [YBR029C] | -
r_2347No1: PA phosphatase (1-16:1, 2-18:1), ER membrane (No1) | H2O [endoplasmic reticulum membrane] + phosphatidate (1-16:1, 2-18:1) [endoplasmic reticulum membrane] + 2.4002e-05 prot_P32567 [cytoplasm] => phosphate [endoplasmic reticulum membrane] + diglyceride (1-16:1, 2-18:1) [endoplasmic reticulum membrane] | several | - | PAH1 [YMR165C] | -
r_2517No1: DAG kinase (1-16:1, 2-18:1), ER membrane (No1) | diglyceride (1-16:1, 2-18:1) [endoplasmic reticulum membrane] + CTP [endoplasmic reticulum membrane] + 1.3889e-05 prot_Q12382 [cytoplasm] => H+ [endoplasmic reticulum membrane] + phosphatidate (1-16:1, 2-18:1) [endoplasmic reticulum membrane] + CDP [endoplasmic reticulum membrane] | several | - | DGK1 [YOR311C] | -
r_2525No1: ethanolaminephosphotransferase (1-16:1, 2-18:1), ER membrane (No1) | diglyceride (1-16:1, 2-18:1) [endoplasmic reticulum membrane] + CDP-ethanolamine [endoplasmic reticulum membrane] + 0.0046975 prot_P22140 [cytoplasm] => H+ [endoplasmic reticulum membrane] + CMP [endoplasmic reticulum membrane] + phosphatidylethanolamine (1-16:1, 2-18:1) [endoplasmic reticulum membrane] | several | - | EPT1 [YHR123W] | -
arm_r_2493: PE methyltransferase (1-16:1, 2-18:1), ER membrane (arm) | S-adenosyl-L-methionine + phosphatidylethanolamine (1-16:1, 2-18:1) => pmet_r_2493 | endoplasmic reticulum membrane | - | CHO2 [YGR157W] or OPI3 [YJR073C] | -
r_2493No1: PE methyltransferase (1-16:1, 2-18:1), ER membrane (No1) | 9.7012e-06 prot_P05374 [cytoplasm] + pmet_r_2493 [endoplasmic reticulum membrane] => H+ [endoplasmic reticulum membrane] + S-adenosyl-L-homocysteine [endoplasmic reticulum membrane] + phosphatidyl-N-methylethanolamine (1-16:1, 2-18:1) [endoplasmic reticulum membrane] | several | - | CHO2 [YGR157W] | -
r_2501No1: phosphatidyl-N-methylethanolamine methyltransferase (1-16:1, 2-18:1), ER membrane (No1) | S-adenosyl-L-methionine [endoplasmic reticulum membrane] + phosphatidyl-N-methylethanolamine (1-16:1, 2-18:1) [endoplasmic reticulum membrane] + 9.7012e-06 prot_P05375 [cytoplasm] => H+ [endoplasmic reticulum membrane] + S-adenosyl-L-homocysteine [endoplasmic reticulum membrane] + phosphatidyl-N,N-dimethylethanolamine (1-16:1, 2-18:1) [endoplasmic reticulum membrane] | several | - | OPI3 [YJR073C] | -
r_2509No1: phosphatidyl-N,N-dimethylethanolamine methyltransferase (1-16:1, 2-18:1), ER membrane (No1) | S-adenosyl-L-methionine [endoplasmic reticulum membrane] + phosphatidyl-N,N-dimethylethanolamine (1-16:1, 2-18:1) [endoplasmic reticulum membrane] + 9.7012e-06 prot_P05375 [cytoplasm] => H+ [endoplasmic reticulum membrane] + S-adenosyl-L-homocysteine [endoplasmic reticulum membrane] + phosphatidylcholine (1-16:1, 2-18:1) [endoplasmic reticulum membrane] | several | - | OPI3 [YJR073C] | -
r_2493No2: PE methyltransferase (1-16:1, 2-18:1), ER membrane (No2) | 9.7012e-06 prot_P05375 [cytoplasm] + pmet_r_2493 [endoplasmic reticulum membrane] => H+ [endoplasmic reticulum membrane] + S-adenosyl-L-homocysteine [endoplasmic reticulum membrane] + phosphatidyl-N-methylethanolamine (1-16:1, 2-18:1) [endoplasmic reticulum membrane] | several | - | OPI3 [YJR073C] | -
arm_r_2533: cholinephosphotransferase (1-16:1, 2-18:1), ER membrane (arm) | diglyceride (1-16:1, 2-18:1) + CDP-choline => pmet_r_2533 | endoplasmic reticulum membrane | - | EPT1 [YHR123W] or CPT1 [YNL130C] | -
r_2533No1: cholinephosphotransferase (1-16:1, 2-18:1), ER membrane (No1) | 0.0046975 prot_P22140 [cytoplasm] + pmet_r_2533 [endoplasmic reticulum membrane] => H+ [endoplasmic reticulum membrane] + CMP [endoplasmic reticulum membrane] + phosphatidylcholine (1-16:1, 2-18:1) [endoplasmic reticulum membrane] | several | - | EPT1 [YHR123W] | -
r_2533No2: cholinephosphotransferase (1-16:1, 2-18:1), ER membrane (No2) | 0.99562 prot_P17898 [cytoplasm] + pmet_r_2533 [endoplasmic reticulum membrane] => H+ [endoplasmic reticulum membrane] + CMP [endoplasmic reticulum membrane] + phosphatidylcholine (1-16:1, 2-18:1) [endoplasmic reticulum membrane] | several | - | CPT1 [YNL130C] | -
r_2438No1: CDP-diacylglycerol synthase (1-18:0, 2-18:1), ER membrane (No1) | H+ [endoplasmic reticulum membrane] + phosphatidate (1-18:0, 2-18:1) [endoplasmic reticulum membrane] + CTP [endoplasmic reticulum membrane] + 3.1141e-05 prot_P38221 [cytoplasm] => diphosphate [endoplasmic reticulum membrane] + CDP-diacylglycerol (1-18:0, 2-18:1) [endoplasmic reticulum membrane] | several | - | CDS1 [YBR029C] | -
r_2452No1: PS synthase (1-18:0, 2-18:1), ER membrane (No1) | CDP-diacylglycerol (1-18:0, 2-18:1) [endoplasmic reticulum membrane] + L-serine [endoplasmic reticulum membrane] + 8.547e-07 prot_P08456 [cytoplasm] => H+ [endoplasmic reticulum membrane] + CMP [endoplasmic reticulum membrane] + phosphatidyl-L-serine (1-18:0, 2-18:1) [endoplasmic reticulum membrane] | several | - | CHO1 [YER026C] | -
r_2438_REVNo1: CDP-diacylglycerol synthase (1-18:0, 2-18:1), ER membrane (reversible) (No1) | diphosphate [endoplasmic reticulum membrane] + CDP-diacylglycerol (1-18:0, 2-18:1) [endoplasmic reticulum membrane] + 3.1141e-05 prot_P38221 [cytoplasm] => H+ [endoplasmic reticulum membrane] + phosphatidate (1-18:0, 2-18:1) [endoplasmic reticulum membrane] + CTP [endoplasmic reticulum membrane] | several | - | CDS1 [YBR029C] | -
r_2349No1: PA phosphatase (1-18:0, 2-18:1), ER membrane (No1) | H2O [endoplasmic reticulum membrane] + phosphatidate (1-18:0, 2-18:1) [endoplasmic reticulum membrane] + 2.4002e-05 prot_P32567 [cytoplasm] => phosphate [endoplasmic reticulum membrane] + diglyceride (1-18:0, 2-18:1) [endoplasmic reticulum membrane] | several | - | PAH1 [YMR165C] | -
r_2518No1: DAG kinase (1-18:0, 2-18:1), ER membrane (No1) | diglyceride (1-18:0, 2-18:1) [endoplasmic reticulum membrane] + CTP [endoplasmic reticulum membrane] + 1.3889e-05 prot_Q12382 [cytoplasm] => H+ [endoplasmic reticulum membrane] + phosphatidate (1-18:0, 2-18:1) [endoplasmic reticulum membrane] + CDP [endoplasmic reticulum membrane] | several | - | DGK1 [YOR311C] | -
r_2526No1: ethanolaminephosphotransferase (1-18:0, 2-18:1), ER membrane (No1) | diglyceride (1-18:0, 2-18:1) [endoplasmic reticulum membrane] + CDP-ethanolamine [endoplasmic reticulum membrane] + 0.0046975 prot_P22140 [cytoplasm] => H+ [endoplasmic reticulum membrane] + CMP [endoplasmic reticulum membrane] + phosphatidylethanolamine (1-18:0, 2-18:1) [endoplasmic reticulum membrane] | several | - | EPT1 [YHR123W] | -
arm_r_2494: PE methyltransferase (1-18:0, 2-18:1), ER membrane (arm) | S-adenosyl-L-methionine + phosphatidylethanolamine (1-18:0, 2-18:1) => pmet_r_2494 | endoplasmic reticulum membrane | - | CHO2 [YGR157W] or OPI3 [YJR073C] | -
r_2494No1: PE methyltransferase (1-18:0, 2-18:1), ER membrane (No1) | 9.7012e-06 prot_P05374 [cytoplasm] + pmet_r_2494 [endoplasmic reticulum membrane] => H+ [endoplasmic reticulum membrane] + S-adenosyl-L-homocysteine [endoplasmic reticulum membrane] + phosphatidyl-N-methylethanolamine (1-18:0, 2-18:1) [endoplasmic reticulum membrane] | several | - | CHO2 [YGR157W] | -
r_2502No1: phosphatidyl-N-methylethanolamine methyltransferase (1-18:0, 2-18:1), ER membrane (No1) | S-adenosyl-L-methionine [endoplasmic reticulum membrane] + phosphatidyl-N-methylethanolamine (1-18:0, 2-18:1) [endoplasmic reticulum membrane] + 9.7012e-06 prot_P05375 [cytoplasm] => H+ [endoplasmic reticulum membrane] + S-adenosyl-L-homocysteine [endoplasmic reticulum membrane] + phosphatidyl-N,N-dimethylethanolamine (1-18:0, 2-18:1) [endoplasmic reticulum membrane] | several | - | OPI3 [YJR073C] | -
r_2510No1: phosphatidyl-N,N-dimethylethanolamine methyltransferase (1-18:0, 2-18:1), ER membrane (No1) | S-adenosyl-L-methionine [endoplasmic reticulum membrane] + phosphatidyl-N,N-dimethylethanolamine (1-18:0, 2-18:1) [endoplasmic reticulum membrane] + 9.7012e-06 prot_P05375 [cytoplasm] => H+ [endoplasmic reticulum membrane] + S-adenosyl-L-homocysteine [endoplasmic reticulum membrane] + phosphatidylcholine (1-18:0, 2-18:1) [endoplasmic reticulum membrane] | several | - | OPI3 [YJR073C] | -
r_2494No2: PE methyltransferase (1-18:0, 2-18:1), ER membrane (No2) | 9.7012e-06 prot_P05375 [cytoplasm] + pmet_r_2494 [endoplasmic reticulum membrane] => H+ [endoplasmic reticulum membrane] + S-adenosyl-L-homocysteine [endoplasmic reticulum membrane] + phosphatidyl-N-methylethanolamine (1-18:0, 2-18:1) [endoplasmic reticulum membrane] | several | - | OPI3 [YJR073C] | -
arm_r_2534: cholinephosphotransferase (1-18:0, 2-18:1), ER membrane (arm) | diglyceride (1-18:0, 2-18:1) + CDP-choline => pmet_r_2534 | endoplasmic reticulum membrane | - | EPT1 [YHR123W] or CPT1 [YNL130C] | -
r_2534No1: cholinephosphotransferase (1-18:0, 2-18:1), ER membrane (No1) | 0.0046975 prot_P22140 [cytoplasm] + pmet_r_2534 [endoplasmic reticulum membrane] => H+ [endoplasmic reticulum membrane] + CMP [endoplasmic reticulum membrane] + phosphatidylcholine (1-18:0, 2-18:1) [endoplasmic reticulum membrane] | several | - | EPT1 [YHR123W] | -
r_2534No2: cholinephosphotransferase (1-18:0, 2-18:1), ER membrane (No2) | 0.99562 prot_P17898 [cytoplasm] + pmet_r_2534 [endoplasmic reticulum membrane] => H+ [endoplasmic reticulum membrane] + CMP [endoplasmic reticulum membrane] + phosphatidylcholine (1-18:0, 2-18:1) [endoplasmic reticulum membrane] | several | - | CPT1 [YNL130C] | -
r_2439No1: CDP-diacylglycerol synthase (1-18:1, 2-18:1), ER membrane (No1) | H+ [endoplasmic reticulum membrane] + phosphatidate (1-18:1, 2-18:1) [endoplasmic reticulum membrane] + CTP [endoplasmic reticulum membrane] + 3.1141e-05 prot_P38221 [cytoplasm] => diphosphate [endoplasmic reticulum membrane] + CDP-diacylglycerol (1-18:1, 2-18:1) [endoplasmic reticulum membrane] | several | - | CDS1 [YBR029C] | -
r_2453No1: PS synthase (1-18:1, 2-18:1), ER membrane (No1) | CDP-diacylglycerol (1-18:1, 2-18:1) [endoplasmic reticulum membrane] + L-serine [endoplasmic reticulum membrane] + 8.547e-07 prot_P08456 [cytoplasm] => H+ [endoplasmic reticulum membrane] + CMP [endoplasmic reticulum membrane] + phosphatidyl-L-serine (1-18:1, 2-18:1) [endoplasmic reticulum membrane] | several | - | CHO1 [YER026C] | -
r_2439_REVNo1: CDP-diacylglycerol synthase (1-18:1, 2-18:1), ER membrane (reversible) (No1) | diphosphate [endoplasmic reticulum membrane] + CDP-diacylglycerol (1-18:1, 2-18:1) [endoplasmic reticulum membrane] + 3.1141e-05 prot_P38221 [cytoplasm] => H+ [endoplasmic reticulum membrane] + phosphatidate (1-18:1, 2-18:1) [endoplasmic reticulum membrane] + CTP [endoplasmic reticulum membrane] | several | - | CDS1 [YBR029C] | -
r_2351No1: PA phosphatase (1-18:1, 2-18:1), ER membrane (No1) | H2O [endoplasmic reticulum membrane] + phosphatidate (1-18:1, 2-18:1) [endoplasmic reticulum membrane] + 2.4002e-05 prot_P32567 [cytoplasm] => phosphate [endoplasmic reticulum membrane] + diglyceride (1-18:1, 2-18:1) [endoplasmic reticulum membrane] | several | - | PAH1 [YMR165C] | -
r_2519No1: DAG kinase (1-18:1, 2-18:1), ER membrane (No1) | diglyceride (1-18:1, 2-18:1) [endoplasmic reticulum membrane] + CTP [endoplasmic reticulum membrane] + 1.3889e-05 prot_Q12382 [cytoplasm] => H+ [endoplasmic reticulum membrane] + phosphatidate (1-18:1, 2-18:1) [endoplasmic reticulum membrane] + CDP [endoplasmic reticulum membrane] | several | - | DGK1 [YOR311C] | -
r_2527No1: ethanolaminephosphotransferase (1-18:1, 2-18:1), ER membrane (No1) | diglyceride (1-18:1, 2-18:1) [endoplasmic reticulum membrane] + CDP-ethanolamine [endoplasmic reticulum membrane] + 0.0046975 prot_P22140 [cytoplasm] => H+ [endoplasmic reticulum membrane] + CMP [endoplasmic reticulum membrane] + phosphatidylethanolamine (1-18:1, 2-18:1) [endoplasmic reticulum membrane] | several | - | EPT1 [YHR123W] | -
arm_r_2495: PE methyltransferase (1-18:1, 2-18:1), ER membrane (arm) | S-adenosyl-L-methionine + phosphatidylethanolamine (1-18:1, 2-18:1) => pmet_r_2495 | endoplasmic reticulum membrane | - | CHO2 [YGR157W] or OPI3 [YJR073C] | -
r_2495No1: PE methyltransferase (1-18:1, 2-18:1), ER membrane (No1) | 9.7012e-06 prot_P05374 [cytoplasm] + pmet_r_2495 [endoplasmic reticulum membrane] => H+ [endoplasmic reticulum membrane] + S-adenosyl-L-homocysteine [endoplasmic reticulum membrane] + phosphatidyl-N-methylethanolamine (1-18:1, 2-18:1) [endoplasmic reticulum membrane] | several | - | CHO2 [YGR157W] | -
r_2503No1: phosphatidyl-N-methylethanolamine methyltransferase (1-18:1, 2-18:1), ER membrane (No1) | S-adenosyl-L-methionine [endoplasmic reticulum membrane] + phosphatidyl-N-methylethanolamine (1-18:1, 2-18:1) [endoplasmic reticulum membrane] + 9.7012e-06 prot_P05375 [cytoplasm] => H+ [endoplasmic reticulum membrane] + S-adenosyl-L-homocysteine [endoplasmic reticulum membrane] + phosphatidyl-N,N-dimethylethanolamine (1-18:1, 2-18:1) [endoplasmic reticulum membrane] | several | - | OPI3 [YJR073C] | -
r_2511No1: phosphatidyl-N,N-dimethylethanolamine methyltransferase (1-18:1, 2-18:1), ER membrane (No1) | S-adenosyl-L-methionine [endoplasmic reticulum membrane] + phosphatidyl-N,N-dimethylethanolamine (1-18:1, 2-18:1) [endoplasmic reticulum membrane] + 9.7012e-06 prot_P05375 [cytoplasm] => H+ [endoplasmic reticulum membrane] + S-adenosyl-L-homocysteine [endoplasmic reticulum membrane] + phosphatidylcholine (1-18:1, 2-18:1) [endoplasmic reticulum membrane] | several | - | OPI3 [YJR073C] | -
r_2495No2: PE methyltransferase (1-18:1, 2-18:1), ER membrane (No2) | 9.7012e-06 prot_P05375 [cytoplasm] + pmet_r_2495 [endoplasmic reticulum membrane] => H+ [endoplasmic reticulum membrane] + S-adenosyl-L-homocysteine [endoplasmic reticulum membrane] + phosphatidyl-N-methylethanolamine (1-18:1, 2-18:1) [endoplasmic reticulum membrane] | several | - | OPI3 [YJR073C] | -
arm_r_2535: cholinephosphotransferase (1-18:1, 2-18:1), ER membrane (arm) | diglyceride (1-18:1, 2-18:1) + CDP-choline => pmet_r_2535 | endoplasmic reticulum membrane | - | EPT1 [YHR123W] or CPT1 [YNL130C] | -
r_2535No1: cholinephosphotransferase (1-18:1, 2-18:1), ER membrane (No1) | 0.0046975 prot_P22140 [cytoplasm] + pmet_r_2535 [endoplasmic reticulum membrane] => H+ [endoplasmic reticulum membrane] + CMP [endoplasmic reticulum membrane] + phosphatidylcholine (1-18:1, 2-18:1) [endoplasmic reticulum membrane] | several | - | EPT1 [YHR123W] | -
r_2535No2: cholinephosphotransferase (1-18:1, 2-18:1), ER membrane (No2) | 0.99562 prot_P17898 [cytoplasm] + pmet_r_2535 [endoplasmic reticulum membrane] => H+ [endoplasmic reticulum membrane] + CMP [endoplasmic reticulum membrane] + phosphatidylcholine (1-18:1, 2-18:1) [endoplasmic reticulum membrane] | several | - | CPT1 [YNL130C] | -
r_2522No1: ethanolaminephosphotransferase (1-18:0, 2-16:1), ER membrane (No1) | diglyceride (1-18:0, 2-16:1) [endoplasmic reticulum membrane] + CDP-ethanolamine [endoplasmic reticulum membrane] + 0.0046975 prot_P22140 [cytoplasm] => H+ [endoplasmic reticulum membrane] + CMP [endoplasmic reticulum membrane] + phosphatidylethanolamine (1-18:0, 2-16:1) [endoplasmic reticulum membrane] | several | - | EPT1 [YHR123W] | -
arm_r_2490: PE methyltransferase (1-18:0, 2-16:1), ER membrane (arm) | S-adenosyl-L-methionine + phosphatidylethanolamine (1-18:0, 2-16:1) => pmet_r_2490 | endoplasmic reticulum membrane | - | CHO2 [YGR157W] or OPI3 [YJR073C] | -
r_2490No1: PE methyltransferase (1-18:0, 2-16:1), ER membrane (No1) | 9.7012e-06 prot_P05374 [cytoplasm] + pmet_r_2490 [endoplasmic reticulum membrane] => H+ [endoplasmic reticulum membrane] + S-adenosyl-L-homocysteine [endoplasmic reticulum membrane] + phosphatidyl-N-methylethanolamine (1-18:0, 2-16:1) [endoplasmic reticulum membrane] | several | - | CHO2 [YGR157W] | -
r_2498No1: phosphatidyl-N-methylethanolamine methyltransferase (1-18:0, 2-16:1), ER membrane (No1) | S-adenosyl-L-methionine [endoplasmic reticulum membrane] + phosphatidyl-N-methylethanolamine (1-18:0, 2-16:1) [endoplasmic reticulum membrane] + 9.7012e-06 prot_P05375 [cytoplasm] => H+ [endoplasmic reticulum membrane] + S-adenosyl-L-homocysteine [endoplasmic reticulum membrane] + phosphatidyl-N,N-dimethylethanolamine (1-18:0, 2-16:1) [endoplasmic reticulum membrane] | several | - | OPI3 [YJR073C] | -
r_2506No1: phosphatidyl-N,N-dimethylethanolamine methyltransferase (1-18:0, 2-16:1), ER membrane (No1) | S-adenosyl-L-methionine [endoplasmic reticulum membrane] + phosphatidyl-N,N-dimethylethanolamine (1-18:0, 2-16:1) [endoplasmic reticulum membrane] + 9.7012e-06 prot_P05375 [cytoplasm] => H+ [endoplasmic reticulum membrane] + S-adenosyl-L-homocysteine [endoplasmic reticulum membrane] + phosphatidylcholine (1-18:0, 2-16:1) [endoplasmic reticulum membrane] | several | - | OPI3 [YJR073C] | -
r_2490No2: PE methyltransferase (1-18:0, 2-16:1), ER membrane (No2) | 9.7012e-06 prot_P05375 [cytoplasm] + pmet_r_2490 [endoplasmic reticulum membrane] => H+ [endoplasmic reticulum membrane] + S-adenosyl-L-homocysteine [endoplasmic reticulum membrane] + phosphatidyl-N-methylethanolamine (1-18:0, 2-16:1) [endoplasmic reticulum membrane] | several | - | OPI3 [YJR073C] | -
arm_r_2530: cholinephosphotransferase (1-18:0, 2-16:1), ER membrane (arm) | diglyceride (1-18:0, 2-16:1) + CDP-choline => pmet_r_2530 | endoplasmic reticulum membrane | - | EPT1 [YHR123W] or CPT1 [YNL130C] | -
r_2530No1: cholinephosphotransferase (1-18:0, 2-16:1), ER membrane (No1) | 0.0046975 prot_P22140 [cytoplasm] + pmet_r_2530 [endoplasmic reticulum membrane] => H+ [endoplasmic reticulum membrane] + CMP [endoplasmic reticulum membrane] + phosphatidylcholine (1-18:0, 2-16:1) [endoplasmic reticulum membrane] | several | - | EPT1 [YHR123W] | -
r_2530No2: cholinephosphotransferase (1-18:0, 2-16:1), ER membrane (No2) | 0.99562 prot_P17898 [cytoplasm] + pmet_r_2530 [endoplasmic reticulum membrane] => H+ [endoplasmic reticulum membrane] + CMP [endoplasmic reticulum membrane] + phosphatidylcholine (1-18:0, 2-16:1) [endoplasmic reticulum membrane] | several | - | CPT1 [YNL130C] | -
arm_r_2337: 1-acyl-sn-glycerol-3-phosphate acyltransferase (1-18:0, 2-18:1), ER membrane (arm) | oleoyl-CoA + 1-acyl-sn-glycerol 3-phosphate (18:0) => pmet_r_2337 | endoplasmic reticulum membrane | - | SLC1 [YDL052C] or ALE1 [YOR175C] | -
r_2337No1: 1-acyl-sn-glycerol-3-phosphate acyltransferase (1-18:0, 2-18:1), ER membrane (No1) | 0.0037037 prot_P33333 [cytoplasm] + pmet_r_2337 [endoplasmic reticulum membrane] => CoA [endoplasmic reticulum membrane] + phosphatidate (1-18:0, 2-18:1) [endoplasmic reticulum membrane] | several | - | SLC1 [YDL052C] | -
r_2337No2: 1-acyl-sn-glycerol-3-phosphate acyltransferase (1-18:0, 2-18:1), ER membrane (No2) | 8.2305e-06 prot_Q08548 [cytoplasm] + pmet_r_2337 [endoplasmic reticulum membrane] => CoA [endoplasmic reticulum membrane] + phosphatidate (1-18:0, 2-18:1) [endoplasmic reticulum membrane] | several | - | ALE1 [YOR175C] | -
r_2314No1: dihydroxyacetone phosphate acyltransferase (18:0), ER membrane (No1) | stearoyl-CoA [endoplasmic reticulum membrane] + dihydroxyacetone phosphate [endoplasmic reticulum membrane] + 0.0030259 prot_P36148 [cytoplasm] => CoA [endoplasmic reticulum membrane] + acylglycerone phosphate (18:0) [endoplasmic reticulum membrane] | several | - | GPT2 [YKR067W] | -
r_2170_REVNo1: B-hydroxyacyl-CoA dehydratase (trans-octadec-2-enoyl-CoA) (reversible) (No1) | H2O [endoplasmic reticulum membrane] + trans-octadec-2-enoyl-CoA [endoplasmic reticulum membrane] + 2.9551e-10 prot_P40857 [cytoplasm] => 3-hydroxyoctadecanoyl-CoA [endoplasmic reticulum membrane] | several | - | PHS1 [YJL097W] | -
arm_r_2308: glycerol-3-phosphate acyltransferase (16:0), ER membrane (arm) | palmitoyl-CoA + glycerol 3-phosphate => pmet_r_2308 | endoplasmic reticulum membrane | - | SCT1 [YBL011W] or GPT2 [YKR067W] | -
r_2308No1: glycerol-3-phosphate acyltransferase (16:0), ER membrane (No1) | pmet_r_2308 [endoplasmic reticulum membrane] + 0.0030259 prot_P32784 [cytoplasm] => CoA [endoplasmic reticulum membrane] + 1-acyl-sn-glycerol 3-phosphate (16:0) [endoplasmic reticulum membrane] | several | - | SCT1 [YBL011W] | -
r_2332No1: 1-acyl-sn-glycerol-3-phosphate acyltransferase (1-16:0, 2-16:1), ER membrane (No1) | palmitoleoyl-CoA(4-) [endoplasmic reticulum membrane] + 1-acyl-sn-glycerol 3-phosphate (16:0) [endoplasmic reticulum membrane] + 8.2305e-06 prot_Q08548 [cytoplasm] => CoA [endoplasmic reticulum membrane] + phosphatidate (1-16:0, 2-16:1) [endoplasmic reticulum membrane] | several | - | ALE1 [YOR175C] | -
arm_r_2333: 1-acyl-sn-glycerol-3-phosphate acyltransferase (1-16:0, 2-18:1), ER membrane (arm) | oleoyl-CoA + 1-acyl-sn-glycerol 3-phosphate (16:0) => pmet_r_2333 | endoplasmic reticulum membrane | - | SLC1 [YDL052C] or ALE1 [YOR175C] | -
r_2333No1: 1-acyl-sn-glycerol-3-phosphate acyltransferase (1-16:0, 2-18:1), ER membrane (No1) | pmet_r_2333 [endoplasmic reticulum membrane] + 0.0037037 prot_P33333 [cytoplasm] => CoA [endoplasmic reticulum membrane] + phosphatidate (1-16:0, 2-18:1) [endoplasmic reticulum membrane] | several | - | SLC1 [YDL052C] | -
r_2333No2: 1-acyl-sn-glycerol-3-phosphate acyltransferase (1-16:0, 2-18:1), ER membrane (No2) | 8.2305e-06 prot_Q08548 [cytoplasm] + pmet_r_2333 [endoplasmic reticulum membrane] => CoA [endoplasmic reticulum membrane] + phosphatidate (1-16:0, 2-18:1) [endoplasmic reticulum membrane] | several | - | ALE1 [YOR175C] | -
r_2308No2: glycerol-3-phosphate acyltransferase (16:0), ER membrane (No2) | pmet_r_2308 [endoplasmic reticulum membrane] + 0.0030259 prot_P36148 [cytoplasm] => CoA [endoplasmic reticulum membrane] + 1-acyl-sn-glycerol 3-phosphate (16:0) [endoplasmic reticulum membrane] | several | - | GPT2 [YKR067W] | -
arm_r_2312: dihydroxyacetone phosphate acyltransferase (16:0), ER membrane (arm) | palmitoyl-CoA + dihydroxyacetone phosphate => pmet_r_2312 | endoplasmic reticulum membrane | - | SCT1 [YBL011W] or GPT2 [YKR067W] | -
r_2312No1: dihydroxyacetone phosphate acyltransferase (16:0), ER membrane (No1) | 0.0030259 prot_P32784 [cytoplasm] + pmet_r_2312 [endoplasmic reticulum membrane] => CoA [endoplasmic reticulum membrane] + acylglycerone phosphate (16:0) [endoplasmic reticulum membrane] | several | - | SCT1 [YBL011W] | -
r_2312No2: dihydroxyacetone phosphate acyltransferase (16:0), ER membrane (No2) | 0.0030259 prot_P36148 [cytoplasm] + pmet_r_2312 [endoplasmic reticulum membrane] => CoA [endoplasmic reticulum membrane] + acylglycerone phosphate (16:0) [endoplasmic reticulum membrane] | several | - | GPT2 [YKR067W] | -
r_2169_REVNo1: B-hydroxyacyl-CoA dehydratase (trans-hexadec-2-enoyl-CoA) (reversible) (No1) | H2O [endoplasmic reticulum membrane] + trans-hexadec-2-enoyl-CoA [endoplasmic reticulum membrane] + 2.9551e-10 prot_P40857 [cytoplasm] => (S)-3-hydroxypalmitoyl-CoA [endoplasmic reticulum membrane] | several | - | PHS1 [YJL097W] | -
r_2168_REVNo1: B-hydroxyacyl-CoA dehydratase (trans-tetradec-2-enoyl-CoA) (reversible) (No1) | H2O [endoplasmic reticulum membrane] + trans-tetradec-2-enoyl-CoA [endoplasmic reticulum membrane] + 2.9551e-10 prot_P40857 [cytoplasm] => (S)-3-hydroxytetradecanoyl-CoA [endoplasmic reticulum membrane] | several | - | PHS1 [YJL097W] | -
r_2234No1: peroxisomal acyl-CoA thioesterase (16:1) (No1) | H2O [peroxisome] + palmitoleoyl-CoA(4-) [peroxisome] + 3.1214e-06 prot_P41903 [cytoplasm] => CoA [peroxisome] + H+ [peroxisome] + palmitoleate [peroxisome] | several | - | TES1 [YJR019C] | -